# Cardiolipin Biosynthesis CL(8:0/12:0/12:0/18:0) (SMP0304884)

Organism: Mus musculus
Category: Metabolite Pathway / Metabolic

## Summary
Cardiolipin (CL) is an important component of the inner mitochondrial membrane where it constitutes about 20% of the total lipid composition. It is essential for the optimal function of numerous enzymes that are involved in mitochondrial energy metabolism (Wikipedia). Cardiolipin biosynthesis occurs mainly in the mitochondria, but there also exists an alternative synthesis route for CDP-diacylglycerol that takes place in the endoplasmic reticulum. This second route may supplement this pathway. All membrane-localized enzymes are coloured dark green in the image. First, dihydroxyacetone phosphate (or glycerone phosphate) from glycolysis is used by the cytosolic enzyme glycerol-3-phosphate dehydrogenase [NAD(+)] to synthesize sn-glycerol 3-phosphate. Second, the mitochondrial outer membrane enzyme glycerol-3-phosphate acyltransferase esterifies an acyl-group to the sn-1 position of sn-glycerol 3-phosphate to form 1-acyl-sn-glycerol 3-phosphate (lysophosphatidic acid or LPA). Third, the enzyme 1-acyl-sn-glycerol-3-phosphate acyltransferase converts LPA into phosphatidic acid (PA or 1,2-diacyl-sn-glycerol 3-phosphate) by esterifying an acyl-group to the sn-2 position of the glycerol backbone. PA is then transferred to the inner mitochondrial membrane to continue cardiolipin synthesis. Fourth, magnesium-dependent phosphatidate cytidylyltransferase catalyzes the conversion of PA into CDP-diacylglycerol. Fifth, CDP-diacylglycerol--glycerol-3-phosphate 3-phosphatidyltransferase synthesizes phosphatidylglycerophosphate (PGP). Sixth, phosphatidylglycerophosphatase and protein-tyrosine phosphatase dephosphorylates PGP to form phosphatidylglycerol (PG). Last, cardiolipin synthase catalyzes the synthesis of cardiolipin by transferring a phosphatidyl group from a second CDP-diacylglycerol to PG. It requires a divalent metal cation cofactor.

## References
PMID 3027100, PMID 3755721, PMID 3015943, PMID 1721057, PMID 16682971, PMID 16141072